One subsystem of 1225197.5 (emmamglass/PATHGENN), a genome-scale metabolic model of Streptococcus mutans B04Sm5: 4 reactions and 6 genes.
The model file names no subsystems; reactions are grouped by the subsystem or pathway that their identifiers have in BiGG, VMH, KEGG or MetaCyc, so a group may be only a fragment of its pathway.
The model names genes by KEGG entries, such as sjp:SJA_C1. These are probably homologs, not this organism's own genes.

reaction | equation | compartment | EC | gene rule | PMID
4-Glutathionyl Cyclophosphamide Hydrolase | Aldophosphamide + GSH <-> 4-Glutathionyl cyclophosphamide + H2O | cytosol | 2.5.1.18 | sjp:SJA_C1-19860 or sar:SAR0971 | -
2-phenyl-1,3-propanediol monocarbamate:NAD+ oxidoreductase | 2-Phenyl-1,3-propanediol monocarbamate + NAD <-> 3-Carbamoyl-2-phenylpropionaldehyde + NADH + H+ | cytosol | 1.1.1.1 | bcz:BCE33L3221 or smc:SmuNN2025_0109 or aff:H3L97_04685 or smu:SMU_1867c | -
4-hydroxy-5-phenyltetrahydro-1,3-oxazin-2-one:NAD+ oxidoreductase | 4-Hydroxy-5-phenyltetrahydro-1,3-oxazin-2-one + NAD -> 5-Phenyl-1,3-oxazinane-2,4-dione + NADH + H+ | cytosol | 1.1.1.1 | bcz:BCE33L3221 or smc:SmuNN2025_0109 or aff:H3L97_04685 or smu:SMU_1867c | -
alcophosphamide:NAD+ oxidoreductase | NADH + H+ + Aldophosphamide <-> Alcophosphamide + NAD | cytosol | 1.1.1.1 | bcz:BCE33L3221 or smc:SmuNN2025_0109 or aff:H3L97_04685 or smu:SMU_1867c | -

Genes: sjp:SJA_C1-19860, sar:SAR0971, bcz:BCE33L3221, smc:SmuNN2025_0109, aff:H3L97_04685, smu:SMU_1867c

Subsystem: Drug metabolism - cytochrome P450